AGORA 1.03 Bordetella hinzii OH87 BAL007II: Lysine metabolism
Organism: Bordetella hinzii OH87 BAL007II
9 reactions and 8 genes.

1. Lysine biosynthesis AAA pathway 2/AcetylCoA to Lysine
   N2-Acetyl-L-aminoadipyl-delta-phosphate + NADPH → N2-Acetyl-L-aminoadipate semialdehyde + NADP+ + phosphate  (cytosol)
   Genes: g.240068.CDS.1018

2. N-acetyl-L,L-diaminopimelate deacetylase, EC 3.5.1.47
   H2O + N6-Acetyl-LL-2,6-diaminoheptanedioate ⇌ LL-2,6-Diaminoheptanedioate + acetate  (cytosol)
   Genes: g.240068.CDS.4418

3. diaminopimelate epimerase, EC 5.1.1.7
   LL-2,6-Diaminoheptanedioate ⇌ meso-2,6-Diaminoheptanedioate  (cytosol)
   Genes: g.240068.CDS.2606

4. diaminopimelate decarboxylase, EC 4.1.1.20
   meso-2,6-Diaminoheptanedioate + H+ → CO2 + L-lysinium(1+)  (cytosol)
   Genes: g.240068.CDS.2207

5. lysine decarboxylase, EC 4.1.1.18
   H+ + L-lysinium(1+) → 1,5-Diaminopentane + CO2  (cytosol)
   Genes: g.240068.CDS.3076

6. L-2-Amino-6-oxopimelate conversion to 2,3,4,5-Tetrahydrodipicolinate (spontaneous)
   L-2-Amino-6-oxopimelate → H2O + H+ + 2,3,4,5-Tetrahydrodipicolinate  (cytosol)
   Genes: unknown gene

7. tetrahydrodipicolinate succinylase, EC 2.3.1.117
   H2O + Succinyl-CoA + 2,3,4,5-Tetrahydrodipicolinate → CoA + N-Succinyl-2-L-amino-6-oxoheptanedioate  (cytosol)
   Genes: g.240068.CDS.1534 or g.240068.CDS.1534

8. succinyldiaminopimelate transaminase, EC 2.6.1.17
   2-Oxoglutarate + N-Succinyl-LL-2,6-diaminoheptanedioate ⇌ L-glutamate(1-) + N-Succinyl-2-L-amino-6-oxoheptanedioate  (cytosol)
   Genes: g.240068.CDS.1953

9. succinyl-diaminopimelate desuccinylase, EC 3.5.1.18
   H2O + N-Succinyl-LL-2,6-diaminoheptanedioate → LL-2,6-Diaminoheptanedioate + Succinate  (cytosol)
   Genes: g.240068.CDS.1053

Genes: g.240068.CDS.1018, g.240068.CDS.4418, g.240068.CDS.2207, g.240068.CDS.2606, g.240068.CDS.3076, g.240068.CDS.1053, g.240068.CDS.1953, g.240068.CDS.1534